One subsystem of AGORA2 Staphylococcus aureus 16K, a genome-scale metabolic model of Staphylococcus aureus 16K, version 2.01: 67 reactions and 29 genes.

1. 2,3-Cyclic UMP 3-nucleotidohydrolase, EC 3.1.4.16
   2,3-cyclic UMP(1-) + H2O => 3-UMP(2-) + H+  (cytosol)
   Genes: EOQ_RS08810 or EOQ_RS01695
   MetaNetX MNXR34

2. 2,3-Cyclic CMP 3-nucleotidohydrolase, EC 3.1.4.16
   2,3-Cyclic CMP + H2O => 3-cmp + H+  (cytosol)
   Genes: EOQ_RS08810 or EOQ_RS01695
   MetaNetX MNXR35

3. 2,3-Cyclic AMP 3-nucleotidohydrolase, EC 3.1.4.16
   2,3-Cyclic AMP + H2O => 3-AMP(2-) + H+  (cytosol)
   Genes: EOQ_RS01695 or EOQ_RS08810
   MetaNetX MNXR36

4. 2,3-Cyclic GMP 3-nucleotidohydrolase, EC 3.1.4.16
   2,3-Cyclic GMP + H2O => 3-GMP + H+  (cytosol)
   Genes: EOQ_RS01695 or EOQ_RS08810
   MetaNetX MNXR37

5. Adenylate Kinase, EC 2.7.4.3
   AMP + ATP <=> 2 ADP  (cytosol)
   Genes: 908247.3.1262_17.peg
   Rhea 12976; KEGG R00127; MetaNetX MNXR95450

6. adenylate kinase (Inorganic triphosphate), EC 2.7.4.3
   AMP + triphosphate(5-) <=> ADP + Diphosphate  (cytosol)
   Genes: EOQ_RS06835
   MetaNetX MNXR480

7. Adentylate Kinase (GTP), EC 2.7.4.10, 2.7.4.4
   AMP + GTP <=> ADP + GDP  (cytosol)
   Genes: 908247.3.1262_17.peg
   MetaNetX MNXR95452

8. Adenylate Cyclase, EC 4.6.1.1
   ATP => 3,5-cyclic AMP(1-) + Diphosphate  (cytosol)
   Genes: EOQ_RS08910 or EOQ_RS08910
   Rhea 15392; KEGG R00089; MetaNetX MNXR95444

9. ADPribose Diphosphatase, EC 3.6.1.13
   ADPribose + H2O => AMP + 2 H+ + alpha-D-Ribose 5-phosphate  (cytosol)
   Genes: EOQ_RS05585
   MetaNetX MNXR95480

10. 3, 5-Bisphosphate Nucleotidase, EC 3.1.3.7, 3.1.3.97
   H2O + adenosine 3,5-bismonophosphate(4-) => AMP + phosphate  (cytosol)
   Rhea 10043; KEGG R00188; MetaNetX MNXR96321

11. ATPcytidine 5-Phosphotransferase, EC 2.7.1.213, 2.7.1.48
   ATP + Cytidine => ADP + CMP + H+  (cytosol)
   Genes: EOQ_RS05005
   Rhea 24677; KEGG R00513; MetaNetX MNXR97041

12. cytidine kinase (GTP), EC 2.7.1.213, 2.7.1.48
   Cytidine + GTP => CMP + GDP + H+  (cytosol)
   Genes: EOQ_RS05005
   Rhea 28165; KEGG R00517; MetaNetX MNXR97042

13. Cytidylate Kinase (CMP), EC 2.7.4.14, 2.7.4.25
   ATP + CMP <=> ADP + CDP  (cytosol)
   Genes: EOQ_RS05705
   Rhea 11603; KEGG R00512; MetaNetX MNXR97047

14. adenylate kinase (CTP)
   AMP + CTP <=> ADP + CDP  (cytosol)
   Genes: 908247.3.1262_17.peg

15. Nucleoside-Diphosphate Kinase (ATP:CDP), EC 2.7.4.6
   ATP + CDP <=> ADP + CTP  (cytosol)
   Genes: EOQ_RS05765
   Rhea 25240; KEGG R00570; MetaNetX MNXR101936

16. ribonucleoside-triphosphate reductase (CTP), EC 1.17.4.2
   CTP + Reduced thioredoxin => dCTP + H2O + Oxidized thioredoxin  (cytosol)
   Genes: EOQ_RS12435
   KEGG R02022; MetaNetX MNXR104076

17. adenylate kinase (dCTP)
   AMP + dCTP <=> ADP + dCDP  (cytosol)
   Genes: 908247.3.1262_17.peg

18. Cytidylate Kinase (dCMP), EC 2.7.4.13, 2.7.4.14, 2.7.4.25
   ATP + dCMP <=> ADP + dCDP  (cytosol)
   Genes: EOQ_RS05705
   Rhea 25097; KEGG R01665; MetaNetX MNXR97053

19. Nucleoside-Diphosphate Kinase (ATP:dCDP), EC 2.7.4.6
   ATP + dCDP <=> ADP + dCTP  (cytosol)
   Genes: EOQ_RS05765
   Rhea 27681; KEGG R02326; MetaNetX MNXR101939

20. Ribonucleoside-Diphosphate Reductase (CDP), EC 1.17.4.1
   CDP + Reduced thioredoxin => dCDP + H2O + Oxidized thioredoxin  (cytosol)
   Genes: EOQ_RS03150 and EOQ_RS03155 and EOQ_RS03145
   KEGG R02024; MetaNetX MNXR104064

21. Deoxyuridine Kinase (ATP:Deoxyuridine), EC 2.7.1.145, 2.7.1.21
   ATP + Deoxyuridine => ADP + dUMP + H+  (cytosol)
   Genes: EOQ_RS04045
   Rhea 28209; KEGG R02099; MetaNetX MNXR97817

22. Thymidylate Synthase, EC 2.1.1.45
   dUMP + 5,10-Methylenetetrahydrofolate => 7,8-Dihydrofolate + dTMP  (cytosol)
   Genes: 908247.3.1105_20.peg
   KEGG R02101; MetaNetX MNXR104889

23. DTMP Kinase, EC 2.7.4.12, 2.7.4.13, 2.7.4.9
   ATP + dTMP => ADP + dTDP  (cytosol)
   Genes: EOQ_RS14550
   Rhea 13520; KEGG R02094; MetaNetX MNXR97804

24. adenylate kinase (dTTP)
   AMP + dTTP <=> ADP + dTDP  (cytosol)
   Genes: 908247.3.1262_17.peg

25. Nucleoside-Diphosphate Kinase (ATP:dTDP), EC 2.7.4.6
   ATP + dTDP <=> ADP + dTTP  (cytosol)
   Genes: EOQ_RS05765
   Rhea 27685; KEGG R02093; MetaNetX MNXR101937

26. Deoxyuridine Phosphorylase, EC 2.4.2.1, 2.4.2.2, 2.4.2.3, 2.4.2.4
   Deoxyuridine + phosphate <=> 2-Deoxy-D-ribose 1-phosphate + uracil  (cytosol)
   Genes: EOQ_RS01650 or EOQ_RS03940
   Rhea 22827; KEGG R02484; MetaNetX MNXR97818

27. Inosine hydrolase, EC 3.2.2.8
   H2O + Inosine => Hypoxanthine + D-ribose  (cytosol)
   Genes: EOQ_RS02170
   MetaNetX MNXR69281

28. Nucleoside-Diphosphate Kinase (ATP:GDP), EC 2.7.4.6
   ATP + GDP <=> ADP + GTP  (cytosol)
   Genes: EOQ_RS05765
   Rhea 27689; KEGG R00330; MetaNetX MNXR96119

29. Nucleoside-Diphosphate Kinase (ATP:UDP), EC 2.7.4.6
   ATP + UDP <=> ADP + UTP  (cytosol)
   Genes: 908247.3.1064_16.peg
   Rhea 25101; KEGG R00156; MetaNetX MNXR101935

30. CTP Synthase (NH3), EC 6.3.4.2
   ATP + Ammonium + UTP => ADP + CTP + 2 H+ + phosphate  (cytosol)
   Genes: EOQ_RS04005
   Rhea 16600; KEGG R00571; MetaNetX MNXR96944

31. UTPcytidine 5-phosphotransferase, EC 2.7.1.48
   Cytidine + UTP => CMP + H+ + UDP  (cytosol)
   Genes: EOQ_RS05005
   MetaNetX MNXR73672

32. ribonucleoside-triphosphate reductase (UTP), EC 1.17.4.2
   Reduced thioredoxin + UTP => dUTP + H2O + Oxidized thioredoxin  (cytosol)
   Genes: EOQ_RS12435
   KEGG R02023; MetaNetX MNXR104079

33. adenylate kinase (dUTP)
   AMP + dUTP <=> ADP + dUDP  (cytosol)
   Genes: 908247.3.1262_17.peg

34. Nucleoside-Diphosphate Kinase (ATP:dUDP), EC 2.7.4.6
   ATP + dUDP <=> ADP + dUTP  (cytosol)
   Genes: EOQ_RS05765
   Rhea 28585; KEGG R02331; MetaNetX MNXR101938

35. Uridine triphosphate:AMP phosphotransferase, EC 2.7.4.10
   AMP + UTP <=> ADP + UDP  (cytosol)
   Genes: 908247.3.1262_17.peg
   MetaNetX MNXR73615

36. 5-Nucleotidase (AMP), EC 3.1.3.5
   AMP + H2O => Adenosine + phosphate  (cytosol)
   Genes: EOQ_RS04770
   Rhea 29378; KEGG R00183; MetaNetX MNXR102037

37. Purine-Nucleoside Phosphorylase (Adenosine), EC 2.4.2.1
   Adenosine + phosphate <=> Adenine + alpha-D-Ribose 1-phosphate  (cytosol)
   Genes: EOQ_RS01650 or EOQ_RS03940
   Rhea 27645; KEGG R01561; MetaNetX MNXR103343

38. Purine-Nucleoside Phosphorylase (Xanthosine), EC 2.4.2.-, 2.4.2.1
   phosphate + xanthosine <=> alpha-D-Ribose 1-phosphate + Xanthine  (cytosol)
   Genes: EOQ_RS01650 or EOQ_RS03940
   Rhea 27641; KEGG R02297; MetaNetX MNXR103349

39. Ribonucleoside-Diphosphate Reductase (ADP), EC 1.17.4.1
   ADP + Reduced thioredoxin => dADP + H2O + Oxidized thioredoxin  (cytosol)
   Genes: EOQ_RS03155 and EOQ_RS03145 and EOQ_RS03150
   KEGG R02017; MetaNetX MNXR104060

40. adenylate kinase (dATP)
   AMP + dATP <=> ADP + dADP  (cytosol)
   Genes: 908247.3.1262_17.peg

41. guanylate kinase (GMPdATP), EC 2.7.4.8
   dATP + GMP <=> dADP + GDP  (cytosol)
   Genes: EOQ_RS09495
   MetaNetX MNXR69139

42. Nucleoside-Diphosphate Kinase (ATP:dADP), EC 2.7.4.6
   ATP + dADP <=> ADP + dATP  (cytosol)
   Genes: EOQ_RS05765
   Rhea 27677; KEGG R01137; MetaNetX MNXR101940

43. ATP:AMP Phosphotransferase Ec:2.7.4.11
   ATP + dAMP(2-) <=> ADP + dADP  (cytosol)
   Genes: EOQ_RS06835
   MetaNetX MNXR68634

44. Ribonucleoside-Diphosphate Reductase (GDP), EC 1.17.4.1
   GDP + Reduced thioredoxin => dGDP + H2O + Oxidized thioredoxin  (cytosol)
   Genes: EOQ_RS03150 and EOQ_RS03155 and EOQ_RS03145
   KEGG R02019; MetaNetX MNXR104062

45. adenylate kinase (dGTP)
   AMP + dGTP <=> ADP + dGDP  (cytosol)
   Genes: 908247.3.1262_17.peg

46. Deoxyguanylate Kinase (dGMP:ATP), EC 2.7.4.12, 2.7.4.13, 2.7.4.8
   ATP + dGMP <=> ADP + dGDP  (cytosol)
   Genes: EOQ_RS09495
   Rhea 12700; KEGG R02090; MetaNetX MNXR97320

47. Nucleoside-Diphosphate Kinase (ATP:dGDP), EC 2.7.4.6
   ATP + dGDP <=> ADP + dGTP  (cytosol)
   Genes: EOQ_RS05765
   Rhea 27693; KEGG R01857; MetaNetX MNXR96118

48. Ribonucleoside-Diphosphate Reductase (UDP), EC 1.17.4.1
   Reduced thioredoxin + UDP => dUDP + H2O + Oxidized thioredoxin  (cytosol)
   Genes: EOQ_RS03145 and EOQ_RS03155 and EOQ_RS03150
   KEGG R02018; MetaNetX MNXR104066

49. ribonucleoside-triphosphate reductase (ATP), EC 1.17.4.2
   ATP + Reduced thioredoxin => dATP + H2O + Oxidized thioredoxin  (cytosol)
   Genes: EOQ_RS12435
   KEGG R02014; MetaNetX MNXR104070

50. ribonucleoside-triphosphate reductase (GTP), EC 1.17.4.2
   GTP + Reduced thioredoxin => dGTP + H2O + Oxidized thioredoxin  (cytosol)
   Genes: EOQ_RS12435
   KEGG R02020; MetaNetX MNXR104073

51. Thymidine Kinase (ATP:Thymidine), EC 2.7.1.145, 2.7.1.21
   ATP + Thymidine => ADP + dTMP + H+  (cytosol)
   Genes: EOQ_RS04045
   KEGG R01567; MetaNetX MNXR104885

52. uridylate kinase (UMP), EC 2.7.4.22
   ATP + UMP => ADP + UDP  (cytosol)

53. Adenylosuccinate Synthase, EC 6.3.4.4
   L-aspartate + GTP + IMP => N6-(1,2-Dicarboxyethyl)-AMP + GDP + 2 H+ + phosphate  (cytosol)
   Genes: 908247.3.871.peg
   Rhea 15756; KEGG R01135; MetaNetX MNXR95495

54. ITPcytidine 5-phosphotransferase, EC 2.7.4.14
   Cytidine + ITP(3-) => CMP + H+ + IDP(3-)  (cytosol)
   Genes: EOQ_RS05705
   MetaNetX MNXR73711

55. Nucleoside-Diphosphate Kinase (ATP:IDP), EC 2.7.4.6
   ATP + IDP(3-) <=> ADP + ITP(3-)  (cytosol)
   Genes: EOQ_RS05765
   Rhea 30350; KEGG R00722; MetaNetX MNXR101941

56. Deoxyadenosine Kinase, EC 2.7.1.145, 2.7.1.74, 2.7.1.76
   ATP + 2-deoxyadenosine => ADP + dAMP(2-) + H+  (cytosol)
   Genes: (EOQ_RS10725 or EOQ_RS10720) and (EOQ_RS10720 or EOQ_RS10725)
   Rhea 23455; KEGG R02089; MetaNetX MNXR97079

57. 5-Nucleotidase (dAMP), EC 3.1.3.5, 3.1.3.89
   dAMP(2-) + H2O => 2-deoxyadenosine + phosphate  (cytosol)
   Genes: EOQ_RS04770
   Rhea 29374; KEGG R02088; MetaNetX MNXR102036

58. Guanylate Kinase (GMP:ATP), EC 2.7.4.8
   ATP + GMP <=> ADP + GDP  (cytosol)
   Genes: EOQ_RS09495
   Rhea 20783; KEGG R00332; MetaNetX MNXR100144

59. GMP Reductase, EC 1.7.1.7
   GMP + 2 H+ + NADPH => IMP + NADP+ + Ammonium  (cytosol)
   Genes: 908247.3.1581.peg
   Rhea 17188; KEGG R01134; MetaNetX MNXR100382

60. IMP Dehydrogenase, EC 1.1.1.205
   H2O + IMP + NAD+ => H+ + NADH + Xanthosine 5-phosphate  (cytosol)
   Genes: 908247.3.1371_19.peg
   Rhea 11711; KEGG R01130; MetaNetX MNXR100830

61. GMP Synthase, EC 6.3.5.2
   ATP + L-glutamine + H2O + Xanthosine 5-phosphate => AMP + L-glutamate + GMP + 2 H+ + Diphosphate  (cytosol)
   Genes: 908247.3.1370_17.peg
   Rhea 11683; KEGG R01231; MetaNetX MNXR100384

62. 5-Nucleotidase (GMP), EC 3.1.3.5
   GMP + H2O => Guanosine + phosphate  (cytosol)
   Genes: EOQ_RS04770
   Rhea 27717; KEGG R01227; MetaNetX MNXR100381

63. Guanosine ribohydrolase, EC 3.2.2.1
   Guanosine + H2O => Guanine + D-ribose  (cytosol)
   Genes: EOQ_RS02170
   MetaNetX MNXR69180

64. 5-Nucleotidase (XMP), EC 3.1.3.5
   H2O + Xanthosine 5-phosphate => phosphate + xanthosine  (cytosol)
   Genes: EOQ_RS04770
   Rhea 28533; KEGG R02719; MetaNetX MNXR102029

65. Xanthosine hydrolase, EC 3.2.2.8
   H2O + xanthosine => D-ribose + Xanthine  (cytosol)
   Genes: EOQ_RS02170
   MetaNetX MNXR70077

66. 5-Nucleotidase (dGMP), EC 3.1.3.5, 3.1.3.89
   dGMP + H2O => Deoxyguanosine + phosphate  (cytosol)
   Genes: EOQ_RS04770
   Rhea 29382; KEGG R01968; MetaNetX MNXR102038

67. ATP:Deoxyguanosine 5-Phosphotransferase, EC 2.7.1.113
   ATP + Deoxyguanosine => ADP + dGMP + H+  (cytosol)
   Genes: (EOQ_RS10725 or EOQ_RS10720) and (EOQ_RS10725 or EOQ_RS10720)
   MetaNetX MNXR1527

Genes: EOQ_RS08810, EOQ_RS01695, 908247.3.1262_17.peg, EOQ_RS06835, EOQ_RS08910, EOQ_RS05585, 908247.3.871.peg, EOQ_RS04005, EOQ_RS05005, EOQ_RS05705, EOQ_RS10725, EOQ_RS10720, EOQ_RS09495, EOQ_RS14550, EOQ_RS04045, EOQ_RS01650, EOQ_RS03940, 908247.3.1581.peg, 908247.3.1370_17.peg, EOQ_RS02170, 908247.3.1371_19.peg, EOQ_RS05765, 908247.3.1064_16.peg, EOQ_RS04770, EOQ_RS03155, EOQ_RS03145, EOQ_RS03150, EOQ_RS12435, 908247.3.1105_20.peg

Subsystem: Nucleotide interconversion